A KEGG organism pathway
Organism: Flagellimonas rhodophyticola (Prokaryotes > Bacteria > Bacteroidota > Flagellimonas)
The steps and any description are KEGG's general ones. This genome's genes are matched to them by orthology.
Only part of this genome's gene assignments is listed here.

## Reactions
  N6-(1,2-Dicarboxyethyl)-AMP => AMP. N6-(1,2-Dicarboxyethyl)-AMP <=> Fumarate + AMP (R01083, EC 4.3.2.2). Catalysed by adenylosuccinate lyase: purB (ACOKFG_13465).
  Xanthosine 5'-phosphate => GMP. ATP + Xanthosine 5'-phosphate + Ammonia <=> AMP + Diphosphate + GMP (R01230, EC 6.3.5.2). Catalysed by GMP synthase (glutamine-hydrolysing): guaA (ACOKFG_08870).
  Xanthosine 5'-phosphate => GMP. ATP + Xanthosine 5'-phosphate + L-Glutamine + H2O <=> AMP + Diphosphate + GMP + L-Glutamate (R01231, EC 6.3.5.2). Catalysed by GMP synthase (glutamine-hydrolysing): guaA.
  UMP <=> UDP. ATP + UMP <=> ADP + UDP (R00158, EC 2.7.4.22). Catalysed by uridylate kinase: pyrH (ACOKFG_06125).
  Uracil => UMP. UMP + Diphosphate <=> Uracil + 5-Phospho-alpha-D-ribose 1-diphosphate (R00966, EC 2.4.2.9). Catalysed by pyrimidine operon attenuation protein / uracil phosphoribosyltransferase: pyrR (ACOKFG_09170).
  Uridine => UMP. ATP + Uridine <=> ADP + UMP (R00964, EC 2.7.1.48). Catalysed by uridine kinase: udk (ACOKFG_09655).
  Uridine => UMP. GTP + Uridine <=> GDP + UMP (R00968, EC 2.7.1.48). Catalysed by uridine kinase: udk.
  Cytidine => CMP. ATP + Cytidine <=> ADP + CMP (R00513, EC 2.7.1.48). Catalysed by uridine kinase: udk.
  Cytidine => CMP. GTP + Cytidine <=> GDP + CMP (R00517, EC 2.7.1.48). Catalysed by uridine kinase: udk.

Name of this pathway: Nucleotide metabolism - Flagellimonas rhodophyticola
KEGG pathway frh01232
Class: Pathway map
